Folate metabolism in Clostridiales sp. 1_7_47FAA
Subsystem of AGORA 1.03 Clostridiales sp. 1_7_47FAA, a genome-scale metabolic model of Clostridiales sp. 1_7_47FAA. It holds 14 reactions and 11 genes.

- chorismate + L-glutamine => 4-amino-4-deoxychorismate + L-glutamate(1-) in the cytosol. 4-amino-4-deoxychorismate synthase (EC 2.6.1.85), encoded by 457421.5.peg.1774.
- ATP + Dihydropteroate + L-glutamate(1-) => ADP + 7,8-Dihydrofolate + proton + hydrogenphosphate in the cytosol. dihydrofolate synthase (EC 6.3.2.12, 6.3.2.17), encoded by 457421.5.peg.5024.
- 7,8-Dihydrofolate + Nicotinamide adenine dinucleotide phosphate <=> Folate + Nicotinamide adenine dinucleotide phosphate - reduced in the cytosol. dihydrofolate reductase, encoded by 457421.5.peg.3727 and 457421.5.peg.3728.
- 7,8-Dihydrofolate + proton + Nicotinamide adenine dinucleotide phosphate - reduced <=> Nicotinamide adenine dinucleotide phosphate + 5,6,7,8-Tetrahydrofolate in the cytosol. Dihydrofolate Reductase (EC 1.5.1.3), encoded by 457421.5.peg.3727 and 457421.5.peg.3728.
- ATP + L-glutamate(1-) + 5,6,7,8-Tetrahydrofolate => ADP + proton + hydrogenphosphate + Tetrahydrofolyl-[Glu](2) in the cytosol. TetrahydrofolateL-glutamate gamma-ligase (ADP-forming) (EC 6.3.2.17), encoded by 457421.5.peg.5024.
- ATP + Formate + 5,6,7,8-Tetrahydrofolate => 10-Formyltetrahydrofolate + ADP + hydrogenphosphate in the cytosol. Formate-Tetrahydrofolate Ligase, encoded by 457421.5.peg.1634.
- 10-Formyltetrahydrofolate + ATP + 4 L-glutamate(1-) => 10-formyltetrahydrofolate-[Glu](5) + ADP + 3 Water + proton + hydrogenphosphate in the cytosol. Folylpolyglutamate Synthetase (10Fthf), encoded by 457421.5.peg.5024.
- Water + 5,10-Methenyltetrahydrofolate <=> 10-Formyltetrahydrofolate + proton in the cytosol. Methenyltetrahydrofolate Cyclohydrolase (EC 1.5.1.15, 3.5.4.9), encoded by 457421.5.peg.1634 or 457421.5.peg.548.
- meso-2,6-Diaminoheptanedioate + Water + Nicotinamide adenine dinucleotide phosphate <=> proton + L-2-Amino-6-oxopimelate + Nicotinamide adenine dinucleotide phosphate - reduced + Ammonium in the cytosol. Meso-diaminopimelate D-dehydrogenase, encoded by 457421.5.peg.3267.
- 5-Formiminotetrahydrofolate + 2 proton <=> 5,10-Methenyltetrahydrofolate + Ammonium in the cytosol. Formiminotetrahydrofolate Cyclodeaminase (Ec 4.3.1.4), encoded by 457421.5.peg.549.
- 5,10-Methylenetetrahydrofolate + Nicotinamide adenine dinucleotide phosphate <=> 5,10-Methenyltetrahydrofolate + Nicotinamide adenine dinucleotide phosphate - reduced in the cytosol. Methylenetetrahydrofolate Dehydrogenase (NADP) (EC 1.5.1.5), encoded by 457421.5.peg.548.
- 5-formyltetrahydrofolate(2-) + ATP => ADP + 5,10-Methenyltetrahydrofolate + hydrogenphosphate in the cytosol. 5-Formethyltetrahydrofolate Cyclo-Ligase (EC 6.3.3.2), encoded by 457421.5.peg.4451.
- 5-Methyltetrahydrofolate + Nicotinamide adenine dinucleotide phosphate <=> 2 proton + 5,10-Methylenetetrahydrofolate + Nicotinamide adenine dinucleotide phosphate - reduced in the cytosol. methylenetetrahydrofolate reductase NADPH2, encoded by 457421.5.peg.2121 or 457421.5.peg.2628.
- 5-Methyltetrahydrofolate + Nicotinamide adenine dinucleotide <=> 2 proton + 5,10-Methylenetetrahydrofolate + Nicotinamide adenine dinucleotide - reduced in the cytosol. 5-Methyltetrahydrofolate:NAD+ Oxidoreductase / Ec:1.5.1.20, encoded by 457421.5.peg.2121 or 457421.5.peg.2628.

Genes: 457421.5.peg.1774, 457421.5.peg.3267, 457421.5.peg.3727, 457421.5.peg.3728, 457421.5.peg.5024, 457421.5.peg.549, 457421.5.peg.4451, 457421.5.peg.1634, 457421.5.peg.2121, 457421.5.peg.2628, 457421.5.peg.548